One subsystem of Model Exported from COBRA Toolbox (sybirg/S12_gem), a genome-scale metabolic model of an organism or community that the file does not name: 9 reactions and 10 genes.

- D-glyceraldehyde 3-phosphate + NAD+ + phosphate <-> 3-phospho-D-glyceroyl-phosphate + NADH + H+ in the unknownCompartment1. glyceraldehyde-3-phosphate dehydrogenase;NAD-dependent glyceraldehyde-3-phosphate dehydrogenase;NAD+-dependent glyceraldehyde-3-phosphate dehydrogenase;glyceraldehyde 3-phosphate dehydrogenase, encoded by RPPX_RS18075.
- ATP + 3-phospho-D-glycerate <-> ADP + 3-phospho-D-glyceroyl-phosphate in the unknownCompartment1. phosphoglycerate kinase;3-phosphoglycerate kinase, encoded by RPPX_RS11705.
- beta-D-fructose 1,6-bisphosphate + H2O -> beta-D-fructofuranose 6-phosphate + phosphate in the unknownCompartment1. fructose-1,6-bisphosphatase;fructose 1,6-bisphosphatase;fructose-1,6-biphosphate phosphatase, encoded by RPPX_RS11320.
- D-glucose-6-phosphate <-> beta-D-fructofuranose 6-phosphate in the unknownCompartment1. phosphohexose isomerase;phosphoglucose isomerase;glucose-6-phosphate isomerase;Glucose-6-phosphate isomerase;glucose 6-phosphate isomerase, encoded by RPPX_RS13505.
- 2-phospho-D-glycerate <-> 3-phospho-D-glycerate in the unknownCompartment1. 2,3-bisphosphoglycerate-independent phosphoglycerate mutase;2,3-bisphosphoglycerate-dependent phosphoglycerate mutase;cofactor-independent phosphoglycerate mutase, encoded by RPPX_RS11245.
- 2-phospho-D-glycerate <-> phosphoenolpyruvate + H2O in the unknownCompartment1. enolase;phosphoglycerate enolase;phosphopyruvate hydratase, encoded by RPPX_RS15495.
- ATP + pyruvate + H2O <-> AMP + phosphoenolpyruvate + 2 H+ + phosphate in the unknownCompartment1. phosphoenolpyruvate synthetase;pyruvate, water dikinase, encoded by RPPX_RS17750.
- ADP + phosphoenolpyruvate + H+ -> ATP + pyruvate in the unknownCompartment1. pyruvate kinase, encoded by RPPX_RS01615 or RPPX_RS14525.
- D-glyceraldehyde 3-phosphate <-> glycerone phosphate in the unknownCompartment1. triose phosphate isomerase;D-glyceraldehyde-3-phosphate aldose-ketose-isomerase;triosephosphate isomerase;triose-phosphate isomerase, encoded by RPPX_RS13420.

Subsystem: glycolysis I (from glucose 6-phosphate)